Cardiolipin Biosynthesis CL(14:0/16:0/16:1(9Z)/16:1(9Z)) (SMP0082808, PW083826)

Organism: Caenorhabditis elegans
Category: Metabolite Pathway / Metabolic

Description
Cardiolipin (CL) is an important component of the inner mitochondrial membrane where it constitutes about 20% of the total lipid composition. It is essential for the optimal function of numerous enzymes that are involved in mitochondrial energy metabolism (Wikipedia). Cardiolipin biosynthesis occurs mainly in the mitochondria, but there also exists an alternative synthesis route for CDP-diacylglycerol that takes place in the endoplasmic reticulum. This second route may supplement this pathway. All membrane-localized enzymes are coloured dark green in the image. First, dihydroxyacetone phosphate (or glycerone phosphate) from glycolysis is used by the cytosolic enzyme glycerol-3-phosphate dehydrogenase [NAD(+)] to synthesize sn-glycerol 3-phosphate. Second, the mitochondrial outer membrane enzyme glycerol-3-phosphate acyltransferase esterifies an acyl-group to the sn-1 position of sn-glycerol 3-phosphate to form 1-acyl-sn-glycerol 3-phosphate (lysophosphatidic acid or LPA). Third, the enzyme 1-acyl-sn-glycerol-3-phosphate acyltransferase converts LPA into phosphatidic acid (PA or 1,2-diacyl-sn-glycerol 3-phosphate) by esterifying an acyl-group to the sn-2 position of the glycerol backbone. PA is then transferred to the inner mitochondrial membrane to continue cardiolipin synthesis. Fourth, magnesium-dependent phosphatidate cytidylyltransferase catalyzes the conversion of PA into CDP-diacylglycerol. Fifth, CDP-diacylglycerol--glycerol-3-phosphate 3-phosphatidyltransferase synthesizes phosphatidylglycerophosphate (PGP). Sixth, phosphatidylglycerophosphatase and protein-tyrosine phosphatase dephosphorylates PGP to form phosphatidylglycerol (PG). Last, cardiolipin synthase catalyzes the synthesis of cardiolipin by transferring a phosphatidyl group from a second CDP-diacylglycerol to PG.

Reactions
1. NADH + Dihydroxyacetone phosphate + Hydrogen Ion => NAD + Glycerol 3-phosphate; catalysed by Glycerol-3-phosphate dehydrogenase [NAD(+)], cytoplasmic (gpdh-2)
2. Tetradecanoyl-CoA + Glycerol 3-phosphate => Coenzyme A + LPA(14:0/0:0); catalysed by Probable glycerol-3-phosphate acyltransferase, mitochondrial (acl-6)
3. Palmityl-CoA + LPA(14:0/0:0) => Coenzyme A + PA(14:0/16:0); catalysed by Putative 1-acyl-sn-glycerol-3-phosphate acyltransferase acl-1 (acl-1)
4. Transport: PA(14:0/16:0) [Mitochondrial Outer Membrane] => PA(14:0/16:0) [Mitochondrial Inner Membrane]
5. Cytidine triphosphate + PA(14:0/16:0) => CDP-DG(14:0/16:0) + Pyrophosphate; catalysed by Phosphatidate cytidylyltransferase (cdgs-1); EC 2.7.7.41
6. CDP-DG(14:0/16:0) + Glycerol 3-phosphate => PGP(14:0/16:0) + Cytidine monophosphate; catalysed by CDP-diacylglycerol--glycerol-3-phosphate 3-phosphatidyltransferase (pgs-1); EC 2.7.8.5
7. PGP(14:0/16:0) + Water => PG(14:0/16:0) + Phosphate; catalysed by Uncharacterized protein (F13D11.3)
8. CDP-DG(16:1(9Z)/16:1(9Z)) + PG(14:0/16:0) => Cytidine monophosphate + CL(14:0/16:0/16:1(9Z)/16:1(9Z)); catalysed by Probable cardiolipin synthase (CMP-forming) (crls-1)

Linked pathways
Glycolysis via Dihydroxyacetone phosphate

Proteins
Probable glycerol-3-phosphate dehydrogenase 2 (gpdh-2, P34517); Probable cardiolipin synthase (CMP-forming) (crls-1, O01916); Uncharacterized protein (F13D11.3, Q19388); CDP-diacylglycerol--glycerol-3-phosphate 3-phosphatidyltransferase (pgs-1, Q9BL79); Phosphatidate cytidylyltransferase (cdgs-1, P53439); Putative 1-acyl-sn-glycerol-3-phosphate acyltransferase acl-1 (acl-1, Q93841); Probable glycerol-3-phosphate acyltransferase, mitochondrial (acl-6, Q22949)

Metabolites
CDP-DG(14:0/16:0); CDP-DG(16:1(9Z)/16:1(9Z)); CL(14:0/16:0/16:1(9Z)/16:1(9Z)); Coenzyme A; Cytidine monophosphate; Cytidine triphosphate; Dihydroxyacetone phosphate; Glycerol 3-phosphate; Hydrogen Ion; LPA(14:0/0:0); NAD; NADH; PA(14:0/16:0); PG(14:0/16:0); PGP(14:0/16:0); Palmityl-CoA; Phosphate; Pyrophosphate; Tetradecanoyl-CoA; Water

References
PMID 22409430, PMID 28978773, PMID 26121959, PMID 7906398, PMID 9851916, PMID 24449268